Pathway: Metabolic pathways - Corynebacterium crudilactis (part 5 of 6)
KEGG pathway ccjz01100
Organism: Corynebacterium crudilactis (Prokaryotes > Bacteria > Actinomycetota > Corynebacterium)
Derived from the reference map by orthology, which does not show that the pathway is active here.

Further reactions
* L-Cysteine + [Enzyme]-cysteine <=> [Enzyme]-S-sulfanylcysteine. [Enzyme]-cysteine + L-Cysteine <=> [Enzyme]-S-sulfanylcysteine + L-Alanine (R07460, EC 2.8.1.7). Catalysed by cysteine desulfurase: ccrud_05150, ccrud_05915.
* Taurine <=> Sulfoacetaldehyde. Taurine + 2-Oxoglutarate <=> Sulfoacetaldehyde + L-Glutamate (R01684, EC 2.6.1.55). Catalysed by taurine---2-oxoglutarate transaminase: ccrud_10920.
* Phosphoenolpyruvate <=> Pyruvate. Nucleoside triphosphate + Pyruvate <=> NDP + Phosphoenolpyruvate (R02320, EC 2.7.1.40). Catalysed by pyruvate kinase: ccrud_09130, ccrud_13260.
* 2-Oxoglutarate <=> Succinyl-CoA. 2-Oxoglutarate + CoA + NAD+ <=> Succinyl-CoA + CO2 + NADH + H+ (R08549, EC 1.2.1.105). Catalysed by dihydrolipoyl dehydrogenase: ccrud_01945; multifunctional 2-oxoglutarate metabolism enzyme: kgd.
* D-Glutamate <=> D-Glutamine. D-Glutamine + H2O <=> D-Glutamate + Ammonia (R01579, EC 3.5.1.2). Catalysed by glutaminase: ccrud_11140; phosphoribosylformylglycinamidine synthase subunit PurQ / glutaminase: ccrud_11675.
* 2-Hydroxy-6-oxoocta-2,4,7-trienoate <=> 3-Vinylcatechol. 3-Vinylcatechol + Oxygen <=> 2-Hydroxy-6-oxoocta-2,4,7-trienoate (R05404, EC 1.13.11.2). Catalysed by catechol 2,3-dioxygenase: ccrud_09125.
* (S)-Methylmalonate semialdehyde <=> Propanoyl-CoA. (S)-Methylmalonate semialdehyde + CoA + NAD+ <=> Propanoyl-CoA + CO2 + NADH + H+ (R00935, EC 1.2.1.27). Catalysed by malonate-semialdehyde dehydrogenase (acetylating) / methylmalonate-semialdehyde dehydrogenase: ccrud_00835.
* (S)-Methylmalonate semialdehyde <=> Methylmalonate. (S)-Methylmalonate semialdehyde + NAD+ + H2O <=> Methylmalonate + NADH + H+ (R03869, EC 1.2.1.3). Catalysed by aldehyde dehydrogenase (NAD+): ccrud_02785, ccrud_11055.
* D-Phenylalanine <=> Phenylpyruvate. D-Phenylalanine + H2O + Quinone <=> Phenylpyruvate + Ammonia + Hydroquinone (R01374, EC 1.4.5.1). Catalysed by D-amino-acid dehydrogenase: ccrud_13610.
* 2-Phenylacetamide <=> Phenylacetic acid. 2-Phenylacetamide + H2O <=> Phenylacetic acid + Ammonia (R02540, EC 3.5.1.4). Catalysed by amidase: ccrud_06390.
* Benzene-1,2,4-triol <=> 2-Maleylacetate. Benzene-1,2,4-triol + Oxygen <=> 2-Maleylacetate (R03891, EC 1.13.11.37). Catalysed by hydroxyquinol 1,2-dioxygenase: ccrud_05575.
* Benzene-1,2,4-triol <=> 3-Hydroxy-cis,cis-muconate. Benzene-1,2,4-triol + Oxygen <=> 3-Hydroxy-cis,cis-muconate (R04061, EC 1.13.11.37). Catalysed by hydroxyquinol 1,2-dioxygenase: ccrud_05575.
* 2,5-Dihydroxybenzoate <=> Maleylpyruvate. 2,5-Dihydroxybenzoate + Oxygen <=> Maleylpyruvate (R02656, EC 1.13.11.4). Catalysed by gentisate 1,2-dioxygenase: ccrud_13645.
* Maleylpyruvate <=> 3-Fumarylpyruvate (R03868, EC 5.2.1.4). Catalysed by maleylpyruvate isomerase: ccrud_13635.
* 3-Fumarylpyruvate <=> Fumarate + Pyruvate. 3-Fumarylpyruvate + H2O <=> Fumarate + Pyruvate (R01085, EC 3.7.1.5). Catalysed by acylpyruvate hydrolase: ccrud_13640.
* Mandelonitrile <=> Prunasin. Prunasin + H2O <=> Mandelonitrile + D-Glucose (R02558, EC 3.2.1.21). Catalysed by beta-glucosidase: ccrud_01650.
* Prunasin <=> Amygdalin. Prunasin + D-Glucose <=> Amygdalin + H2O (R02985, EC 3.2.1.21). Catalysed by beta-glucosidase: ccrud_01650.
* Quercetin <=> Isoquercitrin. Isoquercitrin + H2O <=> Quercetin + beta-D-Glucose (R13065, EC 3.2.1.21). Catalysed by beta-glucosidase: ccrud_01650.
* Itaconate <=> Itaconyl-CoA. ATP + Itaconate + CoA <=> ADP + Orthophosphate + Itaconyl-CoA (R02404, EC 6.2.1.5). Catalysed by succinyl-CoA synthetase alpha subunit: ccrud_11540; succinyl-CoA synthetase beta subunit: ccrud_11545.
* 2-Deoxy-5-keto-D-gluconic acid 6-phosphate <=> 2-Deoxy-5-keto-D-gluconic acid. 2-Deoxy-5-keto-D-gluconic acid + ATP <=> 2-Deoxy-5-keto-D-gluconic acid 6-phosphate + ADP (R05661, EC 2.7.1.92). Catalysed by 5-dehydro-2-deoxygluconokinase: ccrud_00825.
* D-Fructose 6-phosphate <=> D-Fructose 1,6-bisphosphate. Diphosphate + D-Fructose 6-phosphate <=> Orthophosphate + D-Fructose 1,6-bisphosphate (R00764, EC 2.7.1.90). Catalysed by ATP-dependent phosphofructokinase / diphosphate-dependent phosphofructokinase: ccrud_06010.
* GTP <=> Guanosine 3'-diphosphate 5'-triphosphate. ATP + GTP <=> AMP + Guanosine 3'-diphosphate 5'-triphosphate (R00429, EC 2.7.6.5). Catalysed by GTP diphosphokinase / guanosine-3',5'-bis(diphosphate) 3'-diphosphatase: ccrud_07990.
* Guanosine 3'-diphosphate 5'-triphosphate <=> Guanosine 3',5'-bis(diphosphate). Guanosine 3'-diphosphate 5'-triphosphate + H2O <=> Guanosine 3',5'-bis(diphosphate) + Orthophosphate (R03409, EC 3.6.1.11, 3.6.1.40). Catalysed by exopolyphosphatase / guanosine-5'-triphosphate,3'-diphosphate pyrophosphatase: ccrud_02145, ccrud_04825.
* Guanosine 3',5'-bis(diphosphate) <=> GDP. Guanosine 3',5'-bis(diphosphate) + H2O <=> GDP + Diphosphate (R00336, EC 3.1.7.2). Catalysed by GTP diphosphokinase / guanosine-3',5'-bis(diphosphate) 3'-diphosphatase: ccrud_07990.
* GDP <=> GTP. GTP + Pyruvate <=> GDP + Phosphoenolpyruvate (R00430, EC 2.7.1.40). Catalysed by pyruvate kinase: ccrud_09130, ccrud_13260.
* GTP <=> 3',5'-Cyclic GMP. GTP <=> 3',5'-Cyclic GMP + Diphosphate (R00434, EC 4.6.1.1). Catalysed by adenylate cyclase: ccrud_01605.
* Guanosine <=> Guanine. Guanosine + H2O <=> Guanine + D-Ribose (R01677, EC 3.2.2.1). Catalysed by purine nucleosidase: ccrud_12775.
* Guanine <=> GMP. GMP + Diphosphate <=> Guanine + 5-Phospho-alpha-D-ribose 1-diphosphate (R01229, EC 2.4.2.8). Catalysed by hypoxanthine phosphoribosyltransferase: ccrud_12150.
* Xanthosine <=> Xanthine. Xanthosine + H2O <=> Xanthine + D-Ribose (R02143, EC 3.2.2.1). Catalysed by purine nucleosidase: ccrud_12775.
* Xanthine <=> Xanthosine 5'-phosphate. Xanthosine 5'-phosphate + Diphosphate <=> Xanthine + 5-Phospho-alpha-D-ribose 1-diphosphate (R02142, EC 2.4.2.8). Catalysed by hypoxanthine phosphoribosyltransferase: ccrud_12150.
* Xanthosine 5'-phosphate <=> Xanthosine. Xanthosine 5'-phosphate + H2O <=> Xanthosine + Orthophosphate (R02719, EC 3.1.3.5). Catalysed by 5'-nucleotidase: ccrud_00095, ccrud_01700; 5'-nucleotidase: ccrud_09935.
* dGTP <=> dGMP. dGTP + H2O <=> dGMP + Diphosphate (R01855, EC 3.6.1.-). Catalysed by XTP/dITP diphosphohydrolase: ccrud_11255.
* dGTP <=> Deoxyguanosine. dGTP + H2O <=> Deoxyguanosine + Triphosphate (R01856, EC 3.1.5.1). Catalysed by dGTPase: ccrud_10020.
* Deoxyguanosine <=> dGMP. dGMP + H2O <=> Deoxyguanosine + Orthophosphate (R01968, EC 3.1.3.5). Catalysed by 5'-nucleotidase: ccrud_00095, ccrud_01700; 5'-nucleotidase: ccrud_09935.
* Dihydrofolate <=> Folate. Dihydrofolate + NAD+ <=> Folate + NADH + H+ (R02235, EC 1.5.1.3). Catalysed by dihydrofolate reductase: ccrud_04155, ccrud_14595.
* Folate <=> Tetrahydrofolate. Tetrahydrofolate + 2 NAD+ <=> Folate + 2 NADH + 2 H+ (R00937, EC 1.5.1.3). Catalysed by dihydrofolate reductase: ccrud_04155, ccrud_14595.
* Tetrahydrofolate <=> 10-Formyltetrahydrofolate. 10-Formyltetrahydrofolate + H2O <=> Formate + Tetrahydrofolate (R00944, EC 3.5.1.10). Catalysed by formyltetrahydrofolate deformylase: ccrud_02055.
* Folinic acid <=> 5,10-Methenyltetrahydrofolate. ATP + Folinic acid + H+ <=> ADP + Orthophosphate + 5,10-Methenyltetrahydrofolate (R02301, EC 6.3.3.2). Catalysed by 5-formyltetrahydrofolate cyclo-ligase: ccrud_04350.
* Tetrahydrofolate <=> 10-Formyltetrahydrofolate. L-Methionyl-tRNA + 10-Formyltetrahydrofolate <=> Tetrahydrofolate + N-Formylmethionyl-tRNA (R03940, EC 2.1.2.9). Catalysed by methionyl-tRNA formyltransferase: ccrud_07730.
* Tetrahydrofolate <=> 5,10-Methenyltetrahydrofolate. 5'-Phosphoribosylglycinamide + 5,10-Methenyltetrahydrofolate + H2O <=> 5'-Phosphoribosyl-N-formylglycinamide + Tetrahydrofolate (R04326, EC 2.1.2.2). Catalysed by phosphoribosylglycinamide formyltransferase 1: ccrud_04250.
* Folate <=> Tetrahydrofolate. Tetrahydrofolate + 2 NADP+ <=> Folate + 2 NADPH + 2 H+ (R00940, EC 1.5.1.3). Catalysed by dihydrofolate reductase: ccrud_04155, ccrud_14595.
* Dihydrofolate <=> Folate. Dihydrofolate + NADP+ <=> Folate + NADPH + H+ (R02236, EC 1.5.1.3). Catalysed by dihydrofolate reductase: ccrud_04155, ccrud_14595.
* L-Methionine <=> Methanethiol. O-Acetyl-L-homoserine + Methanethiol <=> L-Methionine + Acetate (R00651, EC 2.5.1.49). Catalysed by O-acetylhomoserine (thiol)-lyase: ccrud_03285.
* Thiosulfate <=> Sulfite. Thiosulfate + Cyanide ion <=> Sulfite + Thiocyanate (R01931, EC 2.8.1.1). Catalysed by thiosulfate/3-mercaptopyruvate sulfurtransferase: ccrud_03455, ccrud_06825, ccrud_12515.
* Adenylyl sulfate <=> P1,P4-Bis(5'-adenosyl)tetraphosphate. Adenylyl sulfate + ATP <=> Sulfate + P1,P4-Bis(5'-adenosyl)tetraphosphate (R01618, EC 2.7.7.53). Catalysed by ATP adenylyltransferase: ccrud_08075.
* AMP <=> Adenine. AMP + H2O <=> Adenine + D-Ribose 5-phosphate (R00182, EC 3.2.2.4). Catalysed by AMP nucleosidase: ccrud_00550.
* Adenosine <=> Adenine. Adenosine + H2O <=> Adenine + D-Ribose (R01245, EC 3.2.2.1). Catalysed by purine nucleosidase: ccrud_12775.
* Adenosine <=> Adenine. Adenosine + Orthophosphate <=> Adenine + alpha-D-Ribose 1-phosphate (R01561, EC 2.4.2.1). Catalysed by purine-nucleoside/S-methyl-5'-thioadenosine phosphorylase / adenosine deaminase: ccrud_09430.
* AMP <=> Adenine. AMP + Diphosphate <=> Adenine + 5-Phospho-alpha-D-ribose 1-diphosphate (R00190, EC 2.4.2.7). Catalysed by adenine phosphoribosyltransferase: ccrud_07995.
* P1,P4-Bis(5'-adenosyl)tetraphosphate <=> ADP. ADP + ATP <=> Orthophosphate + P1,P4-Bis(5'-adenosyl)tetraphosphate (R00126, EC 2.7.7.53). Catalysed by ATP adenylyltransferase: ccrud_08075.
* ATP <=> 3',5'-Cyclic AMP. ATP <=> 3',5'-Cyclic AMP + Diphosphate (R00089, EC 4.6.1.1). Catalysed by adenylate cyclase: ccrud_01605.
* dATP <=> dADP. dATP + Pyruvate <=> dADP + Phosphoenolpyruvate (R01138, EC 2.7.1.40). Catalysed by pyruvate kinase: ccrud_09130, ccrud_13260.
* dADP <=> dAMP. ATP + dAMP <=> ADP + dADP (R01547, EC 2.7.4.3). Catalysed by adenylate kinase: ccrud_02835.
* dAMP <=> Deoxyadenosine. dAMP + H2O <=> Deoxyadenosine + Orthophosphate (R02088, EC 3.1.3.5). Catalysed by 5'-nucleotidase: ccrud_00095, ccrud_01700; 5'-nucleotidase: ccrud_09935.
* Methanesulfonic acid <=> Sulfite. Methanesulfonic acid + Reduced FMN + Oxygen <=> FMN + Sulfite + H2O + Formaldehyde (R10206, EC 1.14.14.34, 1.14.14.5). Catalysed by FMN reductase: ccrud_07955.
* Cob(I)yrinate a,c diamide <=> Adenosyl cobyrinate a,c diamide. Cob(I)yrinate a,c diamide + ATP <=> Adenosyl cobyrinate a,c diamide + Triphosphate (R05220, EC 2.5.1.17). Catalysed by cob(I)alamin adenosyltransferase: ccrud_11505.
* 1-(5'-Phosphoribosyl)-5-amino-4-imidazolecarboxamide <=> 5-Amino-4-imidazolecarboxyamide. 1-(5'-Phosphoribosyl)-5-amino-4-imidazolecarboxamide + Diphosphate <=> 5-Amino-4-imidazolecarboxyamide + 5-Phospho-alpha-D-ribose 1-diphosphate (R04378, EC 2.4.2.7). Catalysed by adenine phosphoribosyltransferase: ccrud_07995.
* Inosine <=> Hypoxanthine. Inosine + H2O <=> Hypoxanthine + D-Ribose (R01770, EC 3.2.2.1). Catalysed by purine nucleosidase: ccrud_12775.
* IMP <=> Hypoxanthine. IMP + Diphosphate <=> Hypoxanthine + 5-Phospho-alpha-D-ribose 1-diphosphate (R01132, EC 2.4.2.8). Catalysed by hypoxanthine phosphoribosyltransferase: ccrud_12150.
* IMP <=> GMP. IMP + Ammonia + NADP+ <=> GMP + NADPH + H+ (R01134, EC 1.7.1.7). Catalysed by GMP reductase: ccrud_12050.
* Dimethylallyl diphosphate <=> tRNA containing 6-isopentenyladenosine. Dimethylallyl diphosphate + tRNA adenine <=> Diphosphate + tRNA containing 6-isopentenyladenosine (R01122, EC 2.5.1.75). Catalysed by tRNA dimethylallyltransferase: ccrud_08395.
* 3-Methyl-2-oxobutanoic acid <=> L-Valine. L-Valine + Pyruvate <=> 3-Methyl-2-oxobutanoic acid + L-Alanine (R01215, EC 2.6.1.66). Catalysed by alanine-synthesizing transaminase: ccrud_12830.
* D-Fructose 1-phosphate <=> Glycerone phosphate. D-Fructose 1-phosphate <=> Glycerone phosphate + D-Glyceraldehyde (R02568, EC 4.1.2.13). Catalysed by fructose-bisphosphate aldolase, class II: ccrud_12490.
* D-Fructose 1-phosphate <=> D-Fructose 1,6-bisphosphate. ATP + D-Fructose 1-phosphate <=> ADP + D-Fructose 1,6-bisphosphate (R13203, EC 2.7.1.56). Catalysed by 1-phosphofructokinase: ccrud_08335, ccrud_08350.
* D-Fructose <=> D-Fructose 1-phosphate. Protein N(pi)-phospho-L-histidine + D-Fructose <=> Protein histidine + D-Fructose 1-phosphate (R03232, EC 2.7.1.202). Catalysed by fructose PTS system EIIBC or EIIC component: ccrud_08355.
* beta-D-Glucose <=> beta-D-Glucose 6-phosphate. ATP + beta-D-Glucose <=> ADP + beta-D-Glucose 6-phosphate (R01600, EC 2.7.1.2). Catalysed by glucokinase: ccrud_09580, ccrud_11940.
* beta-D-Glucose <=> beta-D-Glucose 6-phosphate. Polyphosphate + beta-D-Glucose <=> Polyphosphate + beta-D-Glucose 6-phosphate (R02187, EC 2.7.1.63). Catalysed by polyphosphate glucokinase: ccrud_08225.
* CTP <=> CMP. CTP + H2O <=> CMP + Diphosphate (R00515, EC 3.6.1.-). Catalysed by nucleoside triphosphate pyrophosphatase: ccrud_03475.
* CMP <=> Cytidine. CMP + H2O <=> Cytidine + Orthophosphate (R00511, EC 3.1.3.5). Catalysed by 5'-nucleotidase: ccrud_00095, ccrud_01700; 5'-nucleotidase: ccrud_09935.
* CDP <=> CMP. ATP + CMP <=> ADP + CDP (R00512, EC 2.7.4.25). Catalysed by CMP/dCMP kinase: ccrud_06840.
* dCTP <=> dUTP. dCTP + H2O <=> dUTP + Ammonia (R02325, EC 3.5.4.13). Catalysed by dCTP deaminase: ccrud_12845.
* dUDP <=> dUMP. ATP + dUMP <=> ADP + dUDP (R02098, EC 2.7.4.9). Catalysed by dTMP kinase: ccrud_03665.
* L-Serine <=> 5,10-Methylenetetrahydromethanopterin. L-Serine + 5,6,7,8-Tetrahydromethanopterin <=> 5,10-Methylenetetrahydromethanopterin + Glycine + H2O (R09099, EC 2.1.2.1). Catalysed by glycine hydroxymethyltransferase: ccrud_04895.
* Chitobiose <=> N-Acetyl-D-glucosamine. Chitobiose + H2O <=> 2 N-Acetyl-D-glucosamine (R00022, EC 3.2.1.52). Catalysed by beta-N-acetylhexosaminidase: ccrud_12970.
* Uroporphyrinogen I <=> Coproporphyrinogen I. Uroporphyrinogen I <=> Coproporphyrinogen I + 4 CO2 (R04972, EC 4.1.1.37). Catalysed by uroporphyrinogen decarboxylase: ccrud_02265.
* Protoporphyrin <=> Magnesium protoporphyrin. ATP + Protoporphyrin + Magnesium cation + H2O <=> ADP + Orthophosphate + Magnesium protoporphyrin + 2 H+ (R03877, EC 6.6.1.1). Catalysed by magnesium chelatase subunit I: ccrud_05095, ccrud_08680.
* Heme <=> Heme O. Heme + H2O + trans,trans-Farnesyl diphosphate <=> Heme O + Diphosphate (R07411, EC 2.5.1.141). Catalysed by heme o synthase: ccrud_07605.
* Heme O <=> Heme A. Heme O + H2O + 2 Acceptor <=> Heme A + 2 Reduced acceptor (R07412, EC 1.17.99.9). Catalysed by heme a synthase: ccrud_07595.
* Hydroxyproline <=> L-1-Pyrroline-3-hydroxy-5-carboxylate. Hydroxyproline + NAD+ <=> L-1-Pyrroline-3-hydroxy-5-carboxylate + NADH + H+ (R03291, EC 1.5.1.2). Catalysed by pyrroline-5-carboxylate reductase: ccrud_02155.
* Hydroxyproline <=> L-1-Pyrroline-3-hydroxy-5-carboxylate. Hydroxyproline + NADP+ <=> L-1-Pyrroline-3-hydroxy-5-carboxylate + NADPH + H+ (R03293, EC 1.5.1.2). Catalysed by pyrroline-5-carboxylate reductase: ccrud_02155.
* alpha-D-Ribose 1-phosphate <=> D-Ribose 5-phosphate (R01057, EC 5.4.2.2). Catalysed by phosphoglucomutase: ccrud_11405.
* UMP <=> UTP. UTP + H2O <=> UMP + Diphosphate (R00662, EC 3.6.1.-). Catalysed by nucleoside triphosphate pyrophosphatase: ccrud_03475.
* UMP <=> Uridine. UMP + H2O <=> Uridine + Orthophosphate (R00963, EC 3.1.3.5). Catalysed by 5'-nucleotidase: ccrud_00095, ccrud_01700; 5'-nucleotidase: ccrud_09935.
* UMP <=> Uracil. UMP + Diphosphate <=> Uracil + 5-Phospho-alpha-D-ribose 1-diphosphate (R00966, EC 2.4.2.9). Catalysed by uracil phosphoribosyltransferase: ccrud_03400; pyrimidine operon attenuation protein / uracil phosphoribosyltransferase: ccrud_07795.
* Thiamin diphosphate <=> Thiamin monophosphate. Thiamin diphosphate + H2O <=> Thiamin monophosphate + Orthophosphate (R00615, EC 3.6.1.-). Catalysed by ribosome biogenesis GTPase / thiamine phosphate phosphatase: ccrud_03715.
* Thiamin diphosphate <=> Thiamin triphosphate. Thiamin diphosphate + ADP <=> Thiamin triphosphate + AMP (R11319, EC 2.7.4.3). Catalysed by adenylate kinase: ccrud_02835.
* Inositol 1-phosphate <=> myo-Inositol. Inositol 1-phosphate + H2O <=> myo-Inositol + Orthophosphate (R01185, EC 3.1.3.25). Catalysed by myo-inositol-1(or 4)-monophosphatase: ccrud_08220, ccrud_09160.
* myo-Inositol <=> 2,4,6/3,5-Pentahydroxycyclohexanone. myo-Inositol + NAD+ <=> 2,4,6/3,5-Pentahydroxycyclohexanone + NADH + H+ (R01183, EC 1.1.1.18). Catalysed by myo-inositol 2-dehydrogenase / D-chiro-inositol 1-dehydrogenase: ccrud_00855.
* 2,4,6/3,5-Pentahydroxycyclohexanone <=> 3D-3,5/4-Trihydroxycyclohexane-1,2-dione. 2,4,6/3,5-Pentahydroxycyclohexanone <=> 3D-3,5/4-Trihydroxycyclohexane-1,2-dione + H2O (R02782, EC 4.2.1.44). Catalysed by inosose dehydratase: ccrud_00850.
* 3D-3,5/4-Trihydroxycyclohexane-1,2-dione <=> 5-Deoxy-D-glucuronate. 3D-3,5/4-Trihydroxycyclohexane-1,2-dione + H2O <=> 5-Deoxy-D-glucuronate (R08603, EC 3.7.1.22). Catalysed by 3D-(3,5/4)-trihydroxycyclohexane-1,2-dione acylhydrolase (decyclizing): ccrud_00845.
* 5-Deoxy-D-glucuronate <=> 2-Deoxy-5-keto-D-gluconic acid (R08503, EC 5.3.1.30). Catalysed by 5-deoxy-glucuronate isomerase: ccrud_00840.
* 1-Phosphatidyl-D-myo-inositol <=> Phosphatidyl-myo-inositol monomannoside. GDP-D-mannose + 1-Phosphatidyl-D-myo-inositol <=> GDP + Phosphatidyl-myo-inositol monomannoside (R12038, EC 2.4.1.345). Catalysed by phosphatidyl-myo-inositol alpha-mannosyltransferase: ccrud_08060.
* Triacylated phosphatidyl-myo-inositol monomannoside <=> Triacylated phosphatidyl-myo-inositol dimannoside. GDP-D-mannose + Triacylated phosphatidyl-myo-inositol monomannoside <=> GDP + Triacylated phosphatidyl-myo-inositol dimannoside (R12041, EC 2.4.1.346). Catalysed by phosphatidyl-myo-inositol dimannoside synthase: ccrud_09585.
* Phosphatidyl-myo-inositol monomannoside <=> Phosphatidyl-myo-inositol dimannoside. GDP-D-mannose + Phosphatidyl-myo-inositol monomannoside <=> GDP + Phosphatidyl-myo-inositol dimannoside (R12040, EC 2.4.1.346). Catalysed by phosphatidyl-myo-inositol dimannoside synthase: ccrud_09585.
* Menaquinone <=> Menaquinol. Menaquinone + H+ + NADH <=> Menaquinol + NAD+ (R02964, EC 1.6.5.2). Catalysed by NAD(P)H dehydrogenase (quinone): ccrud_06580.
* 4-Hydroxybenzoate <=> 3,4-Dihydroxybenzoate. 4-Hydroxybenzoate + Oxygen + NADPH + H+ <=> 3,4-Dihydroxybenzoate + NADP+ + H2O (R01298, EC 1.14.13.2). Catalysed by p-hydroxybenzoate 3-monooxygenase: ccrud_05195.
* 2-Polyprenyl-6-methoxy-1,4-benzoquinone <=> 2-Polyprenyl-3-methyl-6-methoxy-1,4-benzoquinone. 2-Polyprenyl-6-methoxy-1,4-benzoquinone + S-Adenosyl-L-methionine <=> 2-Polyprenyl-3-methyl-6-methoxy-1,4-benzoquinone + S-Adenosyl-L-homocysteine (R08774). Catalysed by demethylmenaquinone methyltransferase / 2-methoxy-6-polyprenyl-1,4-benzoquinol methylase: ccrud_02450.
* Links Ubiquinol and Ubiquinone. 2 Ubiquinol + Oxygen + 4 H+ <=> 2 Ubiquinone + 2 H2O + 4 H+ (R11325, EC 7.1.1.7). Catalysed by cytochrome bd ubiquinol oxidase subunit I: ccrud_05540; cytochrome bd ubiquinol oxidase subunit II: ccrud_05535.
* meso-2,6-Diaminoheptanedioate <=> UDP-N-acetylmuramoyl-L-alanyl-gamma-D-glutamyl-meso-2,6-diaminopimelate. ATP + UDP-N-acetylmuramoyl-L-alanyl-D-glutamate + meso-2,6-Diaminoheptanedioate <=> ADP + Orthophosphate + UDP-N-acetylmuramoyl-L-alanyl-gamma-D-glutamyl-meso-2,6-diaminopimelate (R02788, EC 6.3.2.13). Catalysed by UDP-N-acetylmuramoyl-L-alanyl-D-glutamate--2,6-diaminopimelate ligase: ccrud_09475.
* UDP-N-acetylmuramoyl-L-alanyl-gamma-D-glutamyl-meso-2,6-diaminopimelate <=> UDP-N-acetylmuramoyl-L-alanyl-D-glutamyl-6-carboxy-L-lysyl-D-alanyl-D-alanine. ATP + UDP-N-acetylmuramoyl-L-alanyl-gamma-D-glutamyl-meso-2,6-diaminopimelate + D-Alanyl-D-alanine <=> ADP + Orthophosphate + UDP-N-acetylmuramoyl-L-alanyl-D-glutamyl-6-carboxy-L-lysyl-D-alanyl-D-alanine (R04617, EC 6.3.2.10). Catalysed by UDP-N-acetylmuramoyl-tripeptide--D-alanyl-D-alanine ligase: ccrud_09470.
* UDP-N-acetylmuramoyl-L-alanyl-D-glutamyl-6-carboxy-L-lysyl-D-alanyl-D-alanine <=> Undecaprenyl-diphospho-N-acetylmuramoyl-L-alanyl-D-glutamyl-meso-2,6-diaminopimeloyl-D-alanyl-D-alanine. UDP-N-acetylmuramoyl-L-alanyl-D-glutamyl-6-carboxy-L-lysyl-D-alanyl-D-alanine + di-trans,poly-cis-Undecaprenyl phosphate <=> UMP + Undecaprenyl-diphospho-N-acetylmuramoyl-L-alanyl-D-glutamyl-meso-2,6-diaminopimeloyl-D-alanyl-D-alanine (R05630, EC 2.7.8.13). Catalysed by phospho-N-acetylmuramoyl-pentapeptide-transferase: ccrud_09465.
* Undecaprenyl-diphospho-N-acetylmuramoyl-L-alanyl-D-glutamyl-meso-2,6-diaminopimeloyl-D-alanyl-D-alanine <=> Undecaprenyl-diphospho-N-acetylmuramoyl-(N-acetylglucosamine)-L-alanyl-D-glutamyl-meso-2,6-diaminopimeloyl-D-alanyl-D-alanine. Undecaprenyl-diphospho-N-acetylmuramoyl-L-alanyl-D-glutamyl-meso-2,6-diaminopimeloyl-D-alanyl-D-alanine + UDP-N-acetyl-alpha-D-glucosamine <=> Undecaprenyl-diphospho-N-acetylmuramoyl-(N-acetylglucosamine)-L-alanyl-D-glutamyl-meso-2,6-diaminopimeloyl-D-alanyl-D-alanine + UDP (R05032, EC 2.4.1.227). Catalysed by UDP-N-acetylglucosamine--N-acetylmuramyl-(pentapeptide) pyrophosphoryl-undecaprenol N-acetylglucosamine transferase: ccrud_09450.
* Sucrose <=> D-Glucose + D-Fructose. Sucrose + H2O <=> D-Fructose + D-Glucose (R00801, EC 3.2.1.20, 3.2.1.26). Catalysed by alpha-glucosidase: ccrud_10830; beta-fructofuranosidase: ccrud_05385, ccrud_11920.
* UDP-glucose <=> alpha,alpha'-Trehalose 6-phosphate. UDP-glucose + alpha-D-Glucose 6-phosphate <=> UDP + alpha,alpha'-Trehalose 6-phosphate (R02737, EC 2.4.1.15). Catalysed by trehalose 6-phosphate synthase: ccrud_11845.
* alpha,alpha'-Trehalose 6-phosphate <=> alpha,alpha-Trehalose. alpha,alpha'-Trehalose 6-phosphate + H2O <=> alpha,alpha-Trehalose + Orthophosphate (R02778, EC 3.1.3.12). Catalysed by trehalose 6-phosphate phosphatase: ccrud_11855.
* Cellobiose <=> D-Glucose. Cellobiose + H2O <=> 2 D-Glucose (R00306, EC 3.2.1.21). Catalysed by beta-glucosidase: ccrud_01650.
* Cellodextrin <=> Cellobiose. Cellodextrin + (n-2) H2O <=> (n-2) D-Glucose + Cellobiose (R02887, EC 3.2.1.21). Catalysed by beta-glucosidase: ccrud_01650.
* beta-D-Glucoside <=> D-Glucose. beta-D-Glucoside + H2O <=> D-Glucose + ROH (R03527, EC 3.2.1.21). Catalysed by beta-glucosidase: ccrud_01650.
* D-Glucuronolactone <=> D-Glucarate. D-Glucuronolactone + NAD+ + 2 H2O <=> D-Glucarate + NADH + H+ (R02957, EC 1.2.1.3). Catalysed by aldehyde dehydrogenase (NAD+): ccrud_02785, ccrud_11055.
* 5-Dehydro-4-deoxy-D-glucarate <=> 2,5-Dioxopentanoate. 5-Dehydro-4-deoxy-D-glucarate <=> 2,5-Dioxopentanoate + H2O + CO2 (R02279, EC 4.2.1.41). Catalysed by 5-dehydro-4-deoxyglucarate dehydratase: ccrud_02375.
* O-Succinyl-L-homoserine <=> 2-Oxobutanoate. O-Succinyl-L-homoserine + H2O <=> 2-Oxobutanoate + Succinate + Ammonia (R00999, EC 2.5.1.48). Catalysed by cystathionine gamma-synthase: ccrud_10955.
* O-Succinyl-L-homoserine <=> L-Homocysteine. O-Succinyl-L-homoserine + Hydrogen sulfide <=> L-Homocysteine + Succinate (R01288, EC 2.5.1.48). Catalysed by cystathionine gamma-synthase: ccrud_10955.
* Toluate <=> cis-1,2-Dihydroxy-4-methylcyclohexa-3,5-diene-1-carboxylate. Toluate + Oxygen + NADPH + H+ <=> cis-1,2-Dihydroxy-4-methylcyclohexa-3,5-diene-1-carboxylate + NADP+ (R05291, EC 1.14.12.-). Catalysed by benzoate/toluate 1,2-dioxygenase subunit alpha: ccrud_10700; benzoate/toluate 1,2-dioxygenase subunit beta: ccrud_10705; benzoate/toluate 1,2-dioxygenase reductase component: ccrud_10710.
* cis-1,2-Dihydroxy-4-methylcyclohexa-3,5-diene-1-carboxylate <=> 4-Methylcatechol. cis-1,2-Dihydroxy-4-methylcyclohexa-3,5-diene-1-carboxylate + NADP+ <=> 4-Methylcatechol + CO2 + NADPH + H+ (R05293, EC 1.3.1.67). Catalysed by dihydroxycyclohexadiene carboxylate dehydrogenase: benD.
* Indole-3-acetaldehyde <=> Indole-3-acetate. Indole-3-acetaldehyde + NAD+ + H2O <=> Indole-3-acetate + NADH + H+ (R02678, EC 1.2.1.3). Catalysed by aldehyde dehydrogenase (NAD+): ccrud_02785, ccrud_11055.
* (Indol-3-yl)acetamide <=> Indole-3-acetate. (Indol-3-yl)acetamide + H2O <=> Indole-3-acetate + Ammonia (R03096, EC 3.5.1.4). Catalysed by amidase: ccrud_06390.
* 3-Oxoadipate <=> 2-Maleylacetate. 3-Oxoadipate + NAD+ <=> 2-Maleylacetate + NADH + H+ (R02988, EC 1.3.1.32). Catalysed by maleylacetate reductase: ccrud_05570.
* 3-Oxoadipate <=> 2-Maleylacetate. 3-Oxoadipate + NADP+ <=> 2-Maleylacetate + NADPH + H+ (R02989, EC 1.3.1.32). Catalysed by maleylacetate reductase: ccrud_05570.
* 3-Hydroxyanthranilate <=> Cinnavalininate. 2 3-Hydroxyanthranilate + 4 Oxygen <=> Cinnavalininate + 2 Superoxide + 2 Hydrogen peroxide + 2 H+ (R02670, EC 1.11.1.6). Catalysed by catalase: ccrud_01360.
* Nicotinate D-ribonucleotide <=> Nicotinate. Nicotinate D-ribonucleotide + Diphosphate + ADP + Orthophosphate <=> Nicotinate + 5-Phospho-alpha-D-ribose 1-diphosphate + ATP + H2O + H+ (R01724, EC 6.3.4.21). Catalysed by nicotinate phosphoribosyltransferase: ccrud_11310.
* Nicotinate <=> Nicotinamide. Nicotinamide + H2O <=> Nicotinate + Ammonia (R01268, EC 3.5.1.19). Catalysed by nicotinamidase/pyrazinamidase: ccrud_11175.
* Nicotinate D-ribonucleotide <=> Deamino-NAD+. Deamino-NAD+ + H2O <=> AMP + Nicotinate D-ribonucleotide (R03004, EC 3.6.1.22). Catalysed by NAD+ diphosphatase: ccrud_03790.
* Nicotinate D-ribonucleotide <=> Nicotinate D-ribonucleoside. Nicotinate D-ribonucleotide + H2O <=> Nicotinate D-ribonucleoside + Orthophosphate (R03346, EC 3.1.3.5). Catalysed by 5'-nucleotidase: ccrud_00095, ccrud_01700; 5'-nucleotidase: ccrud_09935.
* NAD+ <=> NADP+. ATP + NAD+ <=> ADP + NADP+ (R00104, EC 2.7.1.23). Catalysed by NAD+ kinase: ccrud_06775.
* NAD+ <=> Nicotinamide. NAD+ + Histone N6-acetyl-L-lysine + H2O <=> Nicotinamide + Histone-L-lysine + O-Acetyl-ADP-ribose + H+ (R10633, EC 2.3.1.286). Catalysed by NAD-dependent protein deacetylase/lipoamidase: ccrud_03245.
* NAD+ <=> Nicotinamide. NAD+ + Protein N6-acetyl-L-lysine + H2O <=> Nicotinamide + Protein lysine + O-Acetyl-ADP-ribose + H+ (R10634, EC 2.3.1.286). Catalysed by NAD-dependent protein deacetylase/lipoamidase: ccrud_03245.
* dGDP <=> dGTP. dGTP + Pyruvate <=> dGDP + Phosphoenolpyruvate (R01858, EC 2.7.1.40). Catalysed by pyruvate kinase: ccrud_09130, ccrud_13260.
* dGDP <=> dGMP. ATP + dGMP <=> ADP + dGDP (R02090, EC 2.7.4.8). Catalysed by guanylate kinase: ccrud_07760.
* dCDP <=> dCMP. ATP + dCMP <=> ADP + dCDP (R01665, EC 2.7.4.25). Catalysed by CMP/dCMP kinase: ccrud_06840.
* L-Alanine <=> D-Alanine (R00401, EC 5.1.1.1). Catalysed by alanine racemase: ccrud_03000.
* (1R,6S)-1,6-Dihydroxycyclohexa-2,4-diene-1-carboxylate <=> Benzoate. Benzoate + NADPH + H+ + Oxygen <=> (1R,6S)-1,6-Dihydroxycyclohexa-2,4-diene-1-carboxylate + NADP+ (R05622, EC 1.14.12.10). Catalysed by benzoate/toluate 1,2-dioxygenase subunit alpha: ccrud_10700; benzoate/toluate 1,2-dioxygenase subunit beta: ccrud_10705; benzoate/toluate 1,2-dioxygenase reductase component: ccrud_10710.
* 2,3-Dihydroxytoluene <=> 2-Hydroxy-6-keto-2,4-heptadienoate. 2,3-Dihydroxytoluene + Oxygen <=> 2-Hydroxy-6-keto-2,4-heptadienoate (R04089, EC 1.13.11.2). Catalysed by catechol 2,3-dioxygenase: ccrud_09125.
* 4-Guanidinobutanamide <=> 4-Guanidinobutanoate. 4-Guanidinobutanamide + H2O <=> 4-Guanidinobutanoate + Ammonia (R03180, EC 3.5.1.4). Catalysed by amidase: ccrud_06390.
* Indole <=> L-Tryptophan. L-Serine + Indole <=> L-Tryptophan + H2O (R00674, EC 4.2.1.20). Catalysed by tryptophan synthase alpha chain: ccrud_13710; tryptophan synthase beta chain: ccrud_13705.
* 3-Dehydroshikimate <=> Shikimate. Shikimate + NAD+ <=> 3-Dehydroshikimate + NADH + H+ (R06847, EC 1.1.1.24). Catalysed by quinate/shikimate dehydrogenase (NAD+): ccrud_02210.
* Pyridoxamine phosphate <=> Pyridoxamine. ATP + Pyridoxamine <=> ADP + Pyridoxamine phosphate (R02493, EC 2.7.1.35). Catalysed by pyridoxine kinase: ccrud_04515, ccrud_13850.
* D-Gluconic acid <=> 6-Phospho-D-gluconate. ATP + D-Gluconic acid <=> ADP + 6-Phospho-D-gluconate (R01737, EC 2.7.1.12). Catalysed by gluconokinase: ccrud_11165; gluconokinase: ccrud_13590.
* O-Phospho-L-serine <=> L-Cysteine. O-Phospho-L-serine + Hydrogen sulfide <=> L-Cysteine + Orthophosphate (R07274, EC 2.5.1.47). Catalysed by cysteine synthase: ccrud_11515.
* Androstenedione <=> Androsta-1,4-diene-3,17-dione. Androstenedione + Acceptor <=> Androsta-1,4-diene-3,17-dione + Reduced acceptor (R09884, EC 1.3.99.4). Catalysed by 3-oxosteroid 1-dehydrogenase: ccrud_11775, ccrud_11780.
* dTTP <=> dTMP. dTTP + H2O <=> dTMP + Diphosphate (R11323, EC 3.6.1.-). Catalysed by nucleoside triphosphate pyrophosphatase: ccrud_03475.
* Thymidine <=> dTMP. dTMP + H2O <=> Thymidine + Orthophosphate (R01569, EC 3.1.3.5). Catalysed by 5'-nucleotidase: ccrud_00095, ccrud_01700; 5'-nucleotidase: ccrud_09935.
* Biotin <=> Biotinyl-5'-AMP. ATP + Biotin <=> Diphosphate + Biotinyl-5'-AMP (R01074, EC 6.3.4.15). Catalysed by BirA family transcriptional regulator, biotin operon repressor / biotin---[acetyl-CoA-carboxylase] ligase: ccrud_03495.
* Biotinyl-5'-AMP <=> Holo-[carboxylase]. Biotinyl-5'-AMP + Apo-[carboxylase] <=> AMP + Holo-[carboxylase] (R05145, EC 6.3.4.15). Catalysed by BirA family transcriptional regulator, biotin operon repressor / biotin---[acetyl-CoA-carboxylase] ligase: ccrud_03495.
* Urea <=> HCO3-. Urea + 2 H2O <=> HCO3- + 2 Ammonia (R13420, EC 3.5.1.5). Catalysed by urease subunit alpha: ccrud_00500; urease subunit beta: ccrud_00495; urease subunit gamma: ccrud_00490.
* HCO3- <=> CO2. HCO3- + H+ <=> CO2 + H2O (R10092, EC 4.2.1.1). Catalysed by carbonic anhydrase: ccrud_12025.
* ADP-glucose <=> alpha-Maltose 1-phosphate. ADP-glucose + D-Glucose 1-phosphate <=> ADP + alpha-Maltose 1-phosphate (R11530, EC 2.4.1.342). Catalysed by alpha-maltose-1-phosphate synthase: ccrud_05390.
* alpha-Maltose 1-phosphate <=> Amylose. alpha-Maltose 1-phosphate + Amylose(n) <=> Orthophosphate + Amylose(n+2) (R09994, EC 2.4.99.16). Catalysed by starch synthase (maltosyl-transferring): ccrud_05885.
* Starch <=> Dextrin. Starch <=> Dextrin + Maltose (R02112, EC 3.2.1.1). Catalysed by maltose alpha-D-glucosyltransferase / alpha-amylase: ccrud_10165.
* Maltodextrin <=> Maltose. Maltodextrin + H2O <=> Maltose (R11262, EC 3.2.1.1). Catalysed by maltose alpha-D-glucosyltransferase / alpha-amylase: ccrud_10165.
* Maltose <=> D-Glucose. Maltose + H2O <=> 2 D-Glucose (R00028, EC 3.2.1.20). Catalysed by alpha-glucosidase: ccrud_10830.
* Maltose <=> alpha,alpha-Trehalose (R01557, EC 5.4.99.16). Catalysed by maltose alpha-D-glucosyltransferase / alpha-amylase: ccrud_10165.
* Maltose <=> D-Glucose. Amylose + n D-Glucose <=> n Maltose (R05196, EC 2.4.1.25). Catalysed by 4-alpha-glucanotransferase: ccrud_10140.
